One subsystem of AGORA 1.03 Bifidobacterium bifidum BGN4, a genome-scale metabolic model of Bifidobacterium bifidum BGN4: 6 reactions and 2 genes.

- dUTP + H2O => dUMP + H+ + Diphosphate in the cytosol. DUTP Diphosphatase (EC 3.6.1.-, 3.6.1.23, 3.6.1.9), encoded by 484020.6.peg.1247.
- dUMP + H2O => Deoxyuridine + phosphate in the cytosol. 5-Nucleotidase (dUMP) (EC 3.1.3.5, 3.1.3.89), encoded by 484020.6.peg.1507.
- H2O + UMP => phosphate + Uridine in the cytosol. 5-Nucleotidase (UMP) (EC 3.1.3.5), encoded by 484020.6.peg.1507.
- dCMP + H2O => Deoxycytidine + phosphate in the cytosol. 5-Nucleotidase (dCMP) (EC 3.1.3.5, 3.1.3.89), encoded by 484020.6.peg.1507.
- CMP + H2O => Cytidine + phosphate in the cytosol. 5-Nucleotidase (CMP) (EC 3.1.3.5, 3.1.3.91), encoded by 484020.6.peg.1507.
- dTMP + H2O => phosphate + Thymidine in the cytosol. 5-Nucleotidase (dTMP) (EC 3.1.3.35, 3.1.3.5, 3.1.3.89), encoded by 484020.6.peg.1507.

Genes: 484020.6.peg.1247, 484020.6.peg.1507

Subsystem: Pyrimidine catabolism